# Arginine and proline metabolism - Flavobacterium psychrophilum 950106-1/1
KEGG pathway fpq00330
Organism: Flavobacterium psychrophilum 950106-1/1 (Prokaryotes > Bacteria > Bacteroidota > Flavobacterium)
The steps and any description are KEGG's general ones. This genome's genes are matched to them by orthology.
Class: Metabolism > Amino acid metabolism

Proline metabolism (module M00972, complete in this genome)
Step 1: L-Ornithine <=> L-Glutamate 5-semialdehyde. L-Ornithine + 2-Oxoglutarate <=> L-Glutamate 5-semialdehyde + L-Glutamate (R00667, EC 2.6.1.13). Catalysed by ornithine--oxo-acid transaminase: rocD (IB65_03630).
Step 2: L-Glutamate 5-semialdehyde <=> (S)-1-Pyrroline-5-carboxylate. L-Glutamate 5-semialdehyde <=> (S)-1-Pyrroline-5-carboxylate + H2O (R03314). Non-enzymatic.
Step 3: (S)-1-Pyrroline-5-carboxylate <=> L-Proline. L-Proline + NAD+ <=> (S)-1-Pyrroline-5-carboxylate + NADH + H+ (R01248, EC 1.5.1.2). Catalysed by pyrroline-5-carboxylate reductase: IB65_00260. Alternatively: L-Proline + NADP+ <=> (S)-1-Pyrroline-5-carboxylate + NADPH + H+ (R01251, EC 1.5.1.2). Catalysed by pyrroline-5-carboxylate reductase: IB65_00260.
Step 4: L-Proline => (S)-1-Pyrroline-5-carboxylate. L-Proline + Quinone <=> (S)-1-Pyrroline-5-carboxylate + Hydroquinone (R01253, EC 1.5.5.2). Catalysed by proline dehydrogenase: IB65_08485.

Polyamine biosynthesis, arginine => agmatine => putrescine => spermidine (module M00133, partly present)
Step 1: L-Arginine => Agmatine. L-Arginine <=> Agmatine + CO2 (R00566, EC 4.1.1.19). Catalysed by arginine decarboxylase: IB65_08500.
Step 2: Agmatine => Putrescine. Agmatine + H2O <=> Putrescine + Urea (R01157, EC 3.5.3.11). Catalysed by agmatinase: IB65_11155.
Step 3: New starting compound: S-Adenosyl-L-methionine => S-Adenosylmethioninamine. Reaction R00178. No gene is listed for this step.
Step 4: S-Adenosylmethioninamine + Putrescine => Spermidine. Reaction R01920. No gene is listed for this step.

Further reactions
- N4-Acetylaminobutanal => 4-Acetamidobutanoate. N4-Acetylaminobutanal + NAD+ + H2O <=> 4-Acetamidobutanoate + NADH + H+ (R05050, EC 1.2.1.3). Catalysed by aldehyde dehydrogenase (NAD+): IB65_04080.
- L-Glutamate 5-semialdehyde => L-Glutamate. L-Glutamate 5-semialdehyde + NADP+ + H2O <=> L-Glutamate + NADPH + H+ (R13148, EC 1.2.1.88). Catalysed by 1-pyrroline-5-carboxylate dehydrogenase: IB65_01950.
- 4-Aminobutyraldehyde => 4-Aminobutanoate. 4-Aminobutyraldehyde + NADP+ + H2O <=> 4-Aminobutanoate + NADPH + H+ (R01986, EC 1.2.1.3). Catalysed by aldehyde dehydrogenase (NAD+): IB65_04080.
- 4-Aminobutyraldehyde => 4-Aminobutanoate. 4-Aminobutyraldehyde + NAD+ + H2O <=> 4-Aminobutanoate + NADH + H+ (R02549, EC 1.2.1.3). Catalysed by aldehyde dehydrogenase (NAD+): IB65_04080.
- Putrescine => N-Acetylputrescine. Acetyl-CoA + Putrescine <=> CoA + N-Acetylputrescine (R01154, EC 2.3.1.57). Catalysed by diamine N-acetyltransferase: IB65_05695.
- L-Glutamate 5-semialdehyde => L-Glutamate. L-Glutamate 5-semialdehyde + NAD+ + H2O <=> L-Glutamate + NADH + H+ (R00245, EC 1.2.1.88). Catalysed by 1-pyrroline-5-carboxylate dehydrogenase: IB65_01950.
- (S)-1-Pyrroline-5-carboxylate => L-Glutamate. (S)-1-Pyrroline-5-carboxylate + NAD+ + 2 H2O <=> L-Glutamate + NADH + H+ (R00707, EC 1.2.1.88). Catalysed by 1-pyrroline-5-carboxylate dehydrogenase: IB65_01950.
- L-1-Pyrroline-3-hydroxy-5-carboxylate => Hydroxyproline. Hydroxyproline + NAD+ <=> L-1-Pyrroline-3-hydroxy-5-carboxylate + NADH + H+ (R03291, EC 1.5.1.2). Catalysed by pyrroline-5-carboxylate reductase: IB65_00260.
- L-1-Pyrroline-3-hydroxy-5-carboxylate => Hydroxyproline. Hydroxyproline + NADP+ <=> L-1-Pyrroline-3-hydroxy-5-carboxylate + NADPH + H+ (R03293, EC 1.5.1.2). Catalysed by pyrroline-5-carboxylate reductase: IB65_00260.
- L-4-Hydroxyglutamate semialdehyde => L-erythro-4-Hydroxyglutamate. L-erythro-4-Hydroxyglutamate + NADH + H+ <=> L-4-Hydroxyglutamate semialdehyde + NAD+ + H2O (R05051, EC 1.2.1.88). Catalysed by 1-pyrroline-5-carboxylate dehydrogenase: IB65_01950.
- L-erythro-4-Hydroxyglutamate => (4R)-4-Hydroxy-2-oxoglutarate. L-erythro-4-Hydroxyglutamate + 2-Oxoglutarate <=> (4R)-4-Hydroxy-2-oxoglutarate + L-Glutamate (R05052, EC 2.6.1.1). Catalysed by aspartate aminotransferase: IB65_01935, IB65_08430.
- L-1-Pyrroline-3-hydroxy-5-carboxylate => L-erythro-4-Hydroxyglutamate. L-1-Pyrroline-3-hydroxy-5-carboxylate + NAD+ + 2 H2O <=> L-erythro-4-Hydroxyglutamate + NADH + H+ (R04444, EC 1.2.1.88). Catalysed by 1-pyrroline-5-carboxylate dehydrogenase: IB65_01950.
- L-1-Pyrroline-3-hydroxy-5-carboxylate => L-erythro-4-Hydroxyglutamate. L-1-Pyrroline-3-hydroxy-5-carboxylate + NADP+ + 2 H2O <=> L-erythro-4-Hydroxyglutamate + NADPH + H+ (R04445, EC 1.2.1.88). Catalysed by 1-pyrroline-5-carboxylate dehydrogenase: IB65_01950.

Modules complete in this genome
- Proline degradation, proline => glutamate (M00970)
- Proline metabolism (M00972)
